Pathway: Nucleotide metabolism - Sulfodiicoccus acidiphilus
KEGG pathway sacd01232
Organism: Sulfodiicoccus acidiphilus (Prokaryotes > Archaea > Thermoproteota > Sulfodiicoccus)
The steps and any description are KEGG's general ones. This genome's genes are matched to them by orthology.
Class: Pathway map

Deoxyribonucleotide biosynthesis, ADP/GDP/CDP/UDP => dATP/dGTP/dCTP/dUTP (module M00053, complete in this genome):
1) ADP => dADP. dADP + Thioredoxin disulfide + H2O <=> Thioredoxin + ADP (R02017, EC 1.17.4.1). Catalysed by ribonucleoside-diphosphate reductase alpha chain: HS1genome_1009; ribonucleoside-diphosphate reductase beta chain: HS1genome_2195.
2) dADP <=> dATP. ATP + dADP <=> ADP + dATP (R01137, EC 2.7.4.6). Catalysed by nucleoside-diphosphate kinase: HS1genome_0025.
3) New starting compound: GDP => dGDP. dGDP + Thioredoxin disulfide + H2O <=> GDP + Thioredoxin (R02019, EC 1.17.4.1). Catalysed by ribonucleoside-diphosphate reductase alpha chain: HS1genome_1009; ribonucleoside-diphosphate reductase beta chain: HS1genome_2195.
4) dGDP <=> dGTP. ATP + dGDP <=> ADP + dGTP (R01857, EC 2.7.4.6). Catalysed by nucleoside-diphosphate kinase: HS1genome_0025.
5) New starting compound: CDP => dCDP. dCDP + Thioredoxin disulfide + H2O <=> Thioredoxin + CDP (R02024, EC 1.17.4.1). Catalysed by ribonucleoside-diphosphate reductase alpha chain: HS1genome_1009; ribonucleoside-diphosphate reductase beta chain: HS1genome_2195.
6) dCDP <=> dCTP. ATP + dCDP <=> ADP + dCTP (R02326, EC 2.7.4.6). Catalysed by nucleoside-diphosphate kinase: HS1genome_0025.
7) New starting compound: UDP <=> dUDP. dUDP + Thioredoxin disulfide + H2O <=> Thioredoxin + UDP (R02018, EC 1.17.4.1). Catalysed by ribonucleoside-diphosphate reductase alpha chain: HS1genome_1009; ribonucleoside-diphosphate reductase beta chain: HS1genome_2195.
8) dUDP <=> dUTP. ATP + dUDP <=> ADP + dUTP (R02331, EC 2.7.4.6). Catalysed by nucleoside-diphosphate kinase: HS1genome_0025.

Pyrimidine ribonucleotide biosynthesis, UMP => UDP/UTP,CDP/CTP (module M00052, complete in this genome):
1) UMP <=> UDP. ATP + UMP <=> ADP + UDP (R00158, EC 2.7.4.22). Catalysed by uridylate kinase: HS1genome_0046.
2) UDP <=> UTP. ATP + UDP <=> ADP + UTP (R00156, EC 2.7.4.6). Catalysed by nucleoside-diphosphate kinase: HS1genome_0025.
3) UTP => CTP. ATP + UTP + Ammonia <=> ADP + Orthophosphate + CTP (R00571, EC 6.3.4.2). Catalysed by CTP synthase: HS1genome_0870. Alternatively: ATP + UTP + L-Glutamine + H2O <=> ADP + Orthophosphate + CTP + L-Glutamate (R00573, EC 6.3.4.2). Catalysed by CTP synthase: HS1genome_0870.
4) CTP <=> CDP. ATP + CDP <=> ADP + CTP (R00570, EC 2.7.4.6). Catalysed by nucleoside-diphosphate kinase: HS1genome_0025.

Adenine ribonucleotide biosynthesis, IMP => ADP,ATP (module M00049, complete in this genome):
1) IMP => N6-(1,2-Dicarboxyethyl)-AMP. GTP + IMP + L-Aspartate <=> GDP + Orthophosphate + N6-(1,2-Dicarboxyethyl)-AMP (R01135, EC 6.3.4.4). Catalysed by adenylosuccinate synthase: HS1genome_0016.
2) N6-(1,2-Dicarboxyethyl)-AMP => AMP. N6-(1,2-Dicarboxyethyl)-AMP <=> Fumarate + AMP (R01083, EC 4.3.2.2). Catalysed by adenylosuccinate lyase: HS1genome_0013.
3) AMP <=> ADP. ATP + AMP <=> 2 ADP (R00127, EC 2.7.4.3). Catalysed by adenylate kinase: HS1genome_0307; adenylate kinase: HS1genome_0910.
4) ADP <=> ATP. ATP + NDP <=> ADP + Nucleoside triphosphate (R00331, EC 2.7.4.6). Catalysed by nucleoside-diphosphate kinase: HS1genome_0025.

Pyrimidine deoxyribonucleotide biosynthesis, UDP => dTTP (module M00938, partly present):
1) UDP <=> dUDP. Reaction R02018 (HS1genome_1009, HS1genome_2195), as in step 7 of module M00053.
2) dUDP <=> dUTP. Reaction R02331 (HS1genome_0025), as in step 8 of module M00053.
3) dUTP => dUMP. Reaction R02100. No gene is listed for this step.
4) dUMP => dTMP. 5,10-Methylenetetrahydrofolate + dUMP + NADPH + H+ <=> Tetrahydrofolate + dTMP + NADP+ (R06613, EC 2.1.1.148). Catalysed by thymidylate synthase (FAD): HS1genome_0204.
5) dTMP => dTDP. ATP + dTMP <=> ADP + dTDP (R02094, EC 2.7.4.9). Catalysed by dTMP kinase: HS1genome_0876.
6) dTDP <=> dTTP. ATP + dTDP <=> ADP + dTTP (R02093, EC 2.7.4.6). Catalysed by nucleoside-diphosphate kinase: HS1genome_0025.

Guanine ribonucleotide biosynthesis, IMP => GDP,GTP (module M00050, partly present):
1) IMP => Xanthosine 5'-phosphate. Reaction R01130. No gene is listed for this step.
2) Xanthosine 5'-phosphate => GMP. ATP + Xanthosine 5'-phosphate + Ammonia <=> AMP + Diphosphate + GMP (R01230, EC 6.3.5.2). Catalysed by GMP synthase (glutamine-hydrolysing): HS1genome_1157, HS1genome_1213. Alternatively: ATP + Xanthosine 5'-phosphate + L-Glutamine + H2O <=> AMP + Diphosphate + GMP + L-Glutamate (R01231, EC 6.3.5.2). Catalysed by GMP synthase (glutamine-hydrolysing): HS1genome_1157, HS1genome_1213.
3) GMP <=> GDP. Reaction R00332. No gene is listed for this step.
4) GDP <=> GTP. ATP + GDP <=> ADP + GTP (R00330, EC 2.7.4.6). Catalysed by nucleoside-diphosphate kinase: HS1genome_0025.

Further reactions:
- Cytosine => Uracil. Cytosine + H2O <=> Uracil + Ammonia (R00974, EC 3.5.4.1). Catalysed by cytosine/creatinine deaminase: HS1genome_1952, HS1genome_2120.
- Uracil => UMP. UMP + Diphosphate <=> Uracil + 5-Phospho-alpha-D-ribose 1-diphosphate (R00966, EC 2.4.2.9). Catalysed by uracil phosphoribosyltransferase: HS1genome_0028.
- CMP <=> CDP. ATP + CMP <=> ADP + CDP (R00512, EC 2.7.4.25). Catalysed by CMP/dCMP kinase: HS1genome_0309.
- Cytidine => Uridine. Cytidine + H2O <=> Uridine + Ammonia (R01878, EC 3.5.4.5). Catalysed by cytidine deaminase: HS1genome_0029.
- dUMP => dUDP. ATP + dUMP <=> ADP + dUDP (R02098, EC 2.7.4.9). Catalysed by dTMP kinase: HS1genome_0876.
- dCMP <=> dCDP. ATP + dCMP <=> ADP + dCDP (R01665, EC 2.7.4.25). Catalysed by CMP/dCMP kinase: HS1genome_0309.
- Deoxycytidine => Deoxyuridine. Deoxycytidine + H2O <=> Deoxyuridine + Ammonia (R02485, EC 3.5.4.5). Catalysed by cytidine deaminase: HS1genome_0029.
- dCTP => dUTP. dCTP + H2O <=> dUTP + Ammonia (R02325, EC 3.5.4.13). Catalysed by dCTP deaminase: HS1genome_0862.
- ATP => ADP. ATP + H2O <=> ADP + Orthophosphate (R00086, EC 3.6.1.15). Catalysed by nucleoside-triphosphatase: HS1genome_2234.
- XTP => Xanthosine 5'-phosphate. XTP + H2O <=> Xanthosine 5'-phosphate + Diphosphate (R02720, EC 3.6.1.66). Catalysed by XTP/dITP diphosphohydrolase: HS1genome_2404.
- dIDP <=> dITP. ATP + dIDP <=> ADP + dITP (R03530, EC 2.7.4.6). Catalysed by nucleoside-diphosphate kinase: HS1genome_0025.
- dITP => 2'-Deoxyinosine 5'-phosphate. dITP + H2O <=> 2'-Deoxyinosine 5'-phosphate + Diphosphate (R03531, EC 3.6.1.66). Catalysed by XTP/dITP diphosphohydrolase: HS1genome_2404.
- IDP <=> ITP. ATP + IDP <=> ADP + ITP (R00722, EC 2.7.4.6). Catalysed by nucleoside-diphosphate kinase: HS1genome_0025.
- dAMP <=> dADP. ATP + dAMP <=> ADP + dADP (R01547, EC 2.7.4.3). Catalysed by adenylate kinase: HS1genome_0307; adenylate kinase: HS1genome_0910.

Modules complete in this genome:
- Adenine ribonucleotide biosynthesis, IMP => ADP,ATP (M00049)
- Pyrimidine ribonucleotide biosynthesis, UMP => UDP/UTP,CDP/CTP (M00052)
- Deoxyribonucleotide biosynthesis, ADP/GDP/CDP/UDP => dATP/dGTP/dCTP/dUTP (M00053)
